Reactions with no subsystem in Saccharomyces cerevisiae S288C (part 4 of 128)
Subsystem of modelSCE_SOD (edkerk/pcSecYeastSpecies), a genome-scale metabolic model of Saccharomyces cerevisiae S288C. It holds 21258 reactions and 874 genes.

- acetyl-CoA + [protein]-L-lysine -> H+ + CoA + [protein]-N(6)-acetyl-L-lysine in the cytoplasm. D-amino-acid N-acetyltransferase HPA3 (DNT) (EC 2.3.1.36) (EC 2.3.1.48) (Histone and other protein acetyltransferase 3), encoded by HPA3.
- H+ + CoA + [protein]-N(6)-acetyl-L-lysine -> acetyl-CoA + [protein]-L-lysine in the cytoplasm. D-amino-acid N-acetyltransferase HPA3 (DNT) (EC 2.3.1.36) (EC 2.3.1.48) (Histone and other protein acetyltransferase 3), encoded by HPA3.
- H+ + CoA + N-acetyl-L-cysteine <-> acetyl-CoA + L-cysteine in the cytoplasm. Amino-Acid N-Acetyltransferase, no gene assigned.
- H+ + L-glycine + L-cysteine + O-acetyl-L-homoserine + D-xylulose 5-phosphate -> pyruvate + 3 H2O + ammonium + CO2 + gamma-aminobutyrate + acetate + 4-methyl-5-(2-phosphonooxyethyl)thiazole in the cytoplasm. thiazole phosphate synthesis (xylulose 5-phosphate), no gene assigned.
- pyruvate + L-tyrosine -> L-alanine + 3-(4-hydroxyphenyl)pyruvate in the cytoplasm. tyrosine transaminase, encoded by ARO9.
- oxygen + 3-(4-hydroxyphenyl)pyruvate -> CO2 + homogentisate in the cytoplasm. 4-Hydroxyphenylpyruvate:oxygen oxidoreductase (hydroxylating,decarboxylating), no gene assigned.
- oxygen + homogentisate -> H+ + 4-maleylacetoacetate in the cytoplasm. Homogentisate:oxygen 1,2-oxidoreductase (decyclizing), no gene assigned.
- 4-maleylacetoacetate -> 4-fumarylacetoacetate in the cytoplasm. 4-Maleylacetoacetate cis-trans-isomerase, no gene assigned.
- H2O + 4-fumarylacetoacetate -> H+ + fumarate + acetoacetate in the cytoplasm. 4-fumarylacetoacetate fumarylhydrolase, no gene assigned.
- CoA + ATP + acetoacetate -> AMP + acetoacetyl-CoA + diphosphate in the cytoplasm. Acetoacetate:CoA ligase (AMP-forming), no gene assigned.
- 2 pyruvate -> 4-hydroxy-4-methyl-2-oxoglutarate in the cytoplasm. 4-hydroxy-4-methyl-2-oxoglutarate pyruvate-lyase (pyruvate-forming), encoded by YER010C.
- 4-hydroxy-4-methyl-2-oxoglutarate -> 2 pyruvate in the cytoplasm. 4-hydroxy-4-methyl-2-oxoglutarate pyruvate-lyase (pyruvate-forming), encoded by YER010C.
- pyruvate + ammonium -> D-Serine in the cytoplasm. D-serine ammonia-lyase, encoded by DSD1.
- D-Serine -> pyruvate + ammonium in the cytoplasm. D-serine ammonia-lyase, encoded by DSD1.
- 2 pyruvate + H+ -> CO2 + (2S)-2-acetolactate in the cytoplasm. pyruvate:pyruvate acetaldehydetransferase (decarboxylating); (S)-2-acetolactate pyruvate-lyase (carboxylating), no gene assigned.
- H2O + O-phosphonatooxy-D-serine(2-) <-> phosphate + D-Serine in the cytoplasm. D-O-Phosphoserine phosphohydrolase, no gene assigned.
- L-glycine + L-cysteine -> H2O + L-cysteinylglycine in the cytoplasm. L-cysteinylglycine dipeptidase, encoded by DUG1.
- alpha-D-glucosamine 6-phosphate -> alpha-D-glucosamine 1-phosphate in the cytoplasm. phosphoglucosamine mutase, encoded by PCM1.
- alpha-D-glucosamine 1-phosphate -> alpha-D-glucosamine 6-phosphate in the cytoplasm. phosphoglucosamine mutase, encoded by PCM1.
- N-acetyl-D-glucosamine 6-phosphate -> N-acetyl-alpha-D-glucosamine 1-phosphate in the cytoplasm. phosphoacetylglucosamine mutase, encoded by PCM1.
- N-acetyl-alpha-D-glucosamine 1-phosphate -> N-acetyl-D-glucosamine 6-phosphate in the cytoplasm. phosphoacetylglucosamine mutase, encoded by PCM1.
- H+ + UTP + N-acetyl-alpha-D-glucosamine 1-phosphate -> diphosphate + UDP-N-acetyl-alpha-D-glucosamine in the cytoplasm. UDP-N-acetylglucosamine diphosphorylase, encoded by QRI1.
- UDP-N-acetyl-alpha-D-glucosamine -> H+ + UDP + chitin in the cytoplasm. chitin synthase, encoded by CHS3.
- H2O + chitin -> N-Acetyl-D-glucosamine in the cytoplasm. [1,4-(N-Acetyl-beta-D-glucosaminyl)]n glycanohydrolase, encoded by CTS2.
- N-Acetyl-D-glucosamine -> H2O + chitin in the cytoplasm. [1,4-(N-Acetyl-beta-D-glucosaminyl)]n glycanohydrolase, encoded by CTS2.
- H2O + chitin -> N-Acetyl-D-glucosamine in the cytoplasm. [1,4-(N-Acetyl-beta-D-glucosaminyl)]n glycanohydrolase, encoded by CTS1.
- N-Acetyl-D-glucosamine -> H2O + chitin in the cytoplasm. [1,4-(N-Acetyl-beta-D-glucosaminyl)]n glycanohydrolase, encoded by CTS1.
- UDP-N-acetyl-alpha-D-glucosamine -> H+ + UDP + chitin in the cytoplasm. chitin synthase, encoded by CHS2.
- UDP-N-acetyl-alpha-D-glucosamine -> H+ + UDP + chitin in the cytoplasm. chitin synthase, encoded by CHS1.
- diphosphate + UDP-N-acetyl-alpha-D-glucosamine -> H+ + UTP + N-acetyl-alpha-D-glucosamine 1-phosphate in the cytoplasm. UDP-N-acetylglucosamine diphosphorylase, encoded by QRI1.
- ammonium + ATP + UTP -> 2 H+ + phosphate + ADP + CTP in the cytoplasm. CTP synthase (NH3), encoded by URA7.
- ammonium + ATP + UTP -> 2 H+ + phosphate + ADP + CTP in the cytoplasm. CTP synthase (NH3), encoded by URA8.
- H+ + UTP + alpha-D-galactose 1-phosphate -> diphosphate + UDP-D-galactose in the cytoplasm. galactose-1-phosphate uridylyltransferase, encoded by GAL7.
- UDP-D-galactose -> UDP-D-glucose in the cytoplasm. UDPglucose 4-epimerase, encoded by GAL10.
- UDP-D-glucose + H2O -> H+ + UDP + glycogen in the cytoplasm. glycogen (starch) synthase, encoded by GSY1 and GLG2.
- H2O + glycogen -> D-glucose in the cytoplasm. glucan 1,4-alpha-glucosidase, encoded by GDB1.
- ATP + D-glucose -> H+ + ADP + D-glucose 6-phosphate in the cytoplasm. hexokinase (D-glucose:ATP), encoded by GLK1.
- D-glucose 6-phosphate -> D-fructose 6-phosphate in the cytoplasm. glucose-6-phosphate isomerase, encoded by PGI1.
- D-fructose 6-phosphate -> D-mannose 6-phosphate in the cytoplasm. mannose-6-phosphate isomerase, encoded by PMI40.
- D-mannose 6-phosphate -> D-fructose 6-phosphate in the cytoplasm. mannose-6-phosphate isomerase, encoded by PMI40.
- ATP + D-fructose 6-phosphate -> H+ + ADP + D-fructose 1,6-bisphosphate in the cytoplasm. phosphofructokinase, encoded by PFK2. Closed in the default model.
- D-fructose 1,6-bisphosphate -> dihydroxyacetone phosphate + glyceraldehyde 3-phosphate in the cytoplasm. fructose-bisphosphate aldolase, encoded by FBA1.
- ATP + D-fructose 6-phosphate -> H+ + ADP + D-fructose 1,6-bisphosphate in the cytoplasm. phosphofructokinase, encoded by PFK1 and PFK2.
- D-tagatofuranose 6-phosphate <-> D-fructose 6-phosphate in the cytoplasm. D-tagatose 6-phosphate 4-epimerase, no gene assigned.
- D-mannose 6-phosphate -> D-mannose 1-phosphate in the cytoplasm. phosphomannomutase, encoded by SEC53.
- H+ + GTP + D-mannose 1-phosphate -> diphosphate + GDP-alpha-D-mannose in the cytoplasm. mannose-1-phosphate guanylyltransferase, encoded by PSA1.
- GDP-alpha-D-mannose + N,N'-diacetylchitobiosyldiphosphodolichol -> GDP + beta-D-mannosyldiacetylchitobiosyldiphosphodolichol in the cytoplasm. beta-1,4 mannosyltransferase, encoded by ALG1.
- D-mannose 1-phosphate -> D-mannose 6-phosphate in the cytoplasm. phosphomannomutase, encoded by SEC53.
- D-glucose 6-phosphate -> 1D-myo-inositol 1-phosphate in the cytoplasm. myo-inositol-1-phosphate synthase, encoded by INO1.
- H2O + 1D-myo-inositol 1-phosphate -> phosphate + myo-inositol in the cytoplasm. myo-inositol 1-phosphatase, encoded by INM2.
- H2O + 1D-myo-inositol 1-phosphate -> phosphate + myo-inositol in the cytoplasm. myo-inositol 1-phosphatase, encoded by INM1.
- D-glucose 6-phosphate -> D-glucose 1-phosphate in the cytoplasm. phosphoglucomutase, encoded by PGM2.
- D-glucose 1-phosphate -> D-glucose 6-phosphate in the cytoplasm. phosphoglucomutase, encoded by PGM2.
- D-glucose 6-phosphate -> D-glucose 1-phosphate in the cytoplasm. phosphoglucomutase, encoded by PGM1.
- D-glucose 1-phosphate -> D-glucose 6-phosphate in the cytoplasm. phosphoglucomutase, encoded by PGM1.
- UDP-D-galactose + D-glucose 1-phosphate -> UDP-D-glucose + alpha-D-galactose 1-phosphate in the cytoplasm. UDPglucose--hexose-1-phosphate uridylyltransferase, encoded by GAL7.
- UDP-D-glucose + alpha-D-galactose 1-phosphate -> UDP-D-galactose + D-glucose 1-phosphate in the cytoplasm. UDPglucose--hexose-1-phosphate uridylyltransferase, encoded by GAL7.
- H+ + UTP + D-glucose 1-phosphate -> UDP-D-glucose + diphosphate in the cytoplasm. UTP-glucose-1-phosphate uridylyltransferase, encoded by YHL012W.
- UDP-D-glucose + H2O -> H+ + UDP + glycogen in the cytoplasm. glycogen (starch) synthase, encoded by GSY1 and GLG1.
- phosphate + glycogen -> D-glucose 1-phosphate in the cytoplasm. glycogen phosphorylase, encoded by GPH1.
- H+ + UTP + D-glucose 1-phosphate -> UDP-D-glucose + diphosphate in the cytoplasm. UTP-glucose-1-phosphate uridylyltransferase, encoded by UGP1.
- UDP-D-glucose + H2O -> H+ + UDP + glycogen in the cytoplasm. glycogen (starch) synthase, encoded by GLG2 and GSY2.
- UDP-D-glucose + H2O -> H+ + UDP + glycogen in the cytoplasm. glycogen (starch) synthase, encoded by GLG1 and GSY2.
- UDP-D-glucose + ergosterol -> H+ + UDP + ergosterol 3-beta-D-glucoside in the cytoplasm. UDP-glucose:ergosterol glucosyltransferase, encoded by ATG26.
- UDP-D-glucose -> UDP-D-galactose in the cytoplasm. UDPglucose 4-epimerase, encoded by GAL10.
- UDP-D-glucose + diphosphate -> H+ + UTP + D-glucose 1-phosphate in the cytoplasm. UTP-glucose-1-phosphate uridylyltransferase, encoded by YHL012W.
- H2O + UTP -> H+ + UDP + phosphate in the cytoplasm. nucleoside triphosphatase, encoded by YND1.
- UDP-D-glucose + diphosphate -> H+ + UTP + D-glucose 1-phosphate in the cytoplasm. UTP-glucose-1-phosphate uridylyltransferase, encoded by UGP1.
- ATP + D-glucose -> H+ + ADP + D-glucose 6-phosphate in the cytoplasm. hexokinase (D-glucose:ATP), encoded by HXK1.
- ATP + D-glucose -> H+ + ADP + D-glucose 6-phosphate in the cytoplasm. hexokinase (D-glucose:ATP), encoded by HXK2.
- ATP + D-glucose -> ADP + D-glucose 6-phosphate in the cytoplasm. ATP:D-glucose 6-phosphotransferase, encoded by EMI2. Closed in the default model.
- D-glucose + D-fructose -> H2O + sucrose in the cytoplasm. sucrose glucohydrolase, encoded by IMA2.
- H2O + sucrose -> D-glucose + D-fructose in the cytoplasm. sucrose glucohydrolase, encoded by IMA2.
- ATP + D-fructose -> H+ + ADP + D-fructose 6-phosphate in the cytoplasm. hexokinase (D-fructose:ATP), encoded by NGK1.
- ATP + D-fructose -> H+ + ADP + D-fructose 6-phosphate in the cytoplasm. hexokinase (D-fructose:ATP), encoded by HXK1.
- ATP + D-fructose -> H+ + ADP + D-fructose 6-phosphate in the cytoplasm. hexokinase (D-fructose:ATP), encoded by HXK2.
- H+ + NADH + D-fructose -> NAD + Mannitol in the cytoplasm. D-Mannitol:NAD+ 2-oxidoreductase, encoded by DSF1.
- NAD + Mannitol -> H+ + NADH + D-fructose in the cytoplasm. D-Mannitol:NAD+ 2-oxidoreductase, encoded by DSF1.
- H+ + NADH + D-fructose -> NAD + Mannitol in the cytoplasm. D-Mannitol:NAD+ 2-oxidoreductase, encoded by MAN2.
- NAD + Mannitol -> H+ + NADH + D-fructose in the cytoplasm. D-Mannitol:NAD+ 2-oxidoreductase, encoded by MAN2.
- ATP + D-fructose -> H+ + ADP + beta-D-Fructose 6-phosphate in the cytoplasm. ATP:D-fructose 6-phosphotransferase, encoded by NGK1.
- ATP + beta-D-Fructose 6-phosphate -> H+ + ADP + beta-D-fructose 2,6-bisphosphate in the cytoplasm. ATP:D-fructose-6-phosphate 2-phosphotransferase, encoded by YLR345W.
- D-glucose + alpha-D-Glucose -> H2O + Isomaltose in the cytoplasm. Isomaltose 6-alpha-D-glucanohydrolase, encoded by IMA2.
- H2O + Isomaltose -> D-glucose + alpha-D-Glucose in the cytoplasm. Isomaltose 6-alpha-D-glucanohydrolase, encoded by IMA2.
- 2 D-glucose -> 2 H2O + Dextrin in the cytoplasm. Dextrin 6-alpha-D-glucanohydrolase, encoded by IMA2.
- 2 H2O + Dextrin -> 2 D-glucose in the cytoplasm. Dextrin 6-alpha-D-glucanohydrolase, encoded by IMA2.
- H2O + methyl alpha-D-glucopyranoside <-> D-glucose + methanol in the cytoplasm. beta-glucosidase (methyl-alpha-D-glucoside), no gene assigned.
- ATP + alpha-D-Glucose -> H+ + ADP + alpha-D-Glucose 6-phosphate in the cytoplasm. ATP:alpha-D-glucose 6-phosphotransferase, encoded by NGK1.
- alpha-D-Glucose 6-phosphate -> beta-D-Glucose 6-phosphate in the cytoplasm. alpha-D-Glucose 6-phosphate ketol-isomerase, encoded by YMR099C.
- beta-D-Glucose 6-phosphate -> alpha-D-Glucose 6-phosphate in the cytoplasm. alpha-D-Glucose 6-phosphate ketol-isomerase, encoded by YMR099C.
- 2 alpha-D-Glucose -> H2O + Starch in the cytoplasm. Oligo-1,6-glucosidase IMA2 (EC 3.2.1.10) (Alpha-glucosidase) (Isomaltase 2), encoded by IMA2.
- H2O + Starch -> 2 alpha-D-Glucose in the cytoplasm. Oligo-1,6-glucosidase IMA2 (EC 3.2.1.10) (Alpha-glucosidase) (Isomaltase 2), encoded by IMA2.
- sucrose + stachyose -> 2 raffinose in the cytoplasm. stachyose synthase, no gene assigned.
- UDP-N-acetyl-alpha-D-glucosamine + 1-phosphatidyl-1D-myo-inositol (1-16:0, 2-18:1) -> H+ + UDP + 6-(N-acetyl-alpha-D-glucosaminyl)-1-phosphatidyl-1D-myo-inositol in the cytoplasm. N-Acetyle-Glucoseamine-transferase, encoded by GPI1 and GPI2 and SPT14 and GPI15 and GPI19 and ERI1.
- H2O + 6-(N-acetyl-alpha-D-glucosaminyl)-1-phosphatidyl-1D-myo-inositol -> H+ + acetate + 6-(alpha-D-glucosaminyl)-1-phosphatidyl-1D-myo-inositol in the cytoplasm. GPI-anchor assembly, step 2, encoded by GPI12.
- D-erythrose 4-phosphate + D-xylulose 5-phosphate -> D-fructose 6-phosphate + glyceraldehyde 3-phosphate in the cytoplasm. transketolase 2, encoded by TKL1.
- ATP + sedoheptulose 7-phosphate -> H+ + ADP + sedoheptulose 1,7-bisphosphate in the cytoplasm. phosphofructokinase (s7p), encoded by PFK2.
- sedoheptulose 1,7-bisphosphate -> phosphate + sedoheptulose 7-phosphate in the cytoplasm. sedoheptulose bisphosphatase, encoded by SHB17.
- ATP + sedoheptulose 7-phosphate -> H+ + ADP + sedoheptulose 1,7-bisphosphate in the cytoplasm. phosphofructokinase (s7p), encoded by PFK1 and PFK2.
- ATP + L-aspartate -> ADP + 4-phospho-L-aspartate in the cytoplasm. aspartate kinase, encoded by HOM3.
- H+ + NADPH + 4-phospho-L-aspartate -> phosphate + NADP(+) + L-aspartate 4-semialdehyde in the cytoplasm. aspartate-semialdehyde dehydrogenase, encoded by HOM2.
- H+ + NADH + L-aspartate 4-semialdehyde -> NAD + L-homoserine in the cytoplasm. homoserine dehydrogenase (NADH), encoded by HOM6.
- ATP + L-homoserine -> H+ + ADP + O-phospho-L-homoserine in the cytoplasm. homoserine kinase, encoded by THR1.
- H2O + O-phospho-L-homoserine -> phosphate + L-threonine in the cytoplasm. threonine synthase, encoded by THR4.
- L-threonine -> ammonium + 2-oxobutanoate in the cytoplasm. L-threonine deaminase, encoded by CHA1.
- L-threonine -> acetaldehyde + L-glycine in the cytoplasm. threonine aldolase, encoded by GLY1.
- L-glycine + S-Substituted L-cysteine -> H2O + R-S-Cysteinylglycine in the cytoplasm. Cys-Gly metallodipeptidase DUG1 (EC 3.4.13.-) (Deficient in utilization of glutathione protein 1) (GSH degradosomal complex subunit DUG1), encoded by DUG1.
- H2O + R-S-Cysteinylglycine -> L-glycine + S-Substituted L-cysteine in the cytoplasm. Cys-Gly metallodipeptidase DUG1 (EC 3.4.13.-) (Deficient in utilization of glutathione protein 1) (GSH degradosomal complex subunit DUG1), encoded by DUG1.
- NAD + L-glycine + Sulfur donor -> 3 H2O + nicotinamide + ADP-5-ethyl-4-methylthiazole-2-carboxylate in the cytoplasm. Thiamine thiazole synthase (Thiazole biosynthetic enzyme), encoded by THI4.
- H2O + nicotinamide -> ammonium + nicotinate in the cytoplasm. nicotinamidase, encoded by PNC1.
- S-adenosyl-L-methionine + nicotinamide -> S-adenosyl-L-homocysteine + 1-methylnicotinamide in the cytoplasm. nicotinamide N-methyltransferase, encoded by NNT1.
- H+ + S-adenosyl-L-homocysteine + anserine -> S-adenosyl-L-methionine + carnosine in the cytoplasm. S-adenosyl-L-methionine:carnosine N-methyltransferase, encoded by YNL092W.
- S-adenosyl-L-methionine + zymosterol -> H+ + S-adenosyl-L-homocysteine + fecosterol in the cytoplasm. S-adenosyl-methionine delta-24-sterol-c-methyltransferase, encoded by ERG6.
- fecosterol -> episterol in the cytoplasm. C-8 sterol isomerase, encoded by ERG2.
- H+ + NADPH + oxygen + episterol -> 2 H2O + NADP(+) + ergosta-5,7,24(28)-trien-3beta-ol in the cytoplasm. C-5 sterol desaturase, encoded by ERG3.
- H+ + NADPH + oxygen + ergosta-5,7,24(28)-trien-3beta-ol -> 2 H2O + NADP(+) + ergosta-5,7,22,24(28)-tetraen-3beta-ol in the cytoplasm. C-22 sterol desaturase (NADP), encoded by ERG5.
- S-adenosyl-L-methionine + trans-aconitate -> S-adenosyl-L-homocysteine + (2E)-3-(methoxycarbonyl)pent-2-enedioic acid in the cytoplasm. trans-aconitate 3-methyltransferase, encoded by TMT1.
- 2 S-adenosyl-L-methionine + uroporphyrinogen III -> H+ + 2 S-adenosyl-L-homocysteine + precorrin-2 in the cytoplasm. uroporphyrinogen methyltransferase, encoded by MET1.
- NAD + precorrin-2 -> H+ + NADH + sirohydrochlorin in the cytoplasm. sirohydrochlorin dehydrogenase, encoded by MET8.
- sirohydrochlorin + iron(2+) -> 3 H+ + siroheme in the cytoplasm. sirohydrochlorin ferrochetalase, encoded by MET8.
- oxygen + S-adenosyl-L-methionine + zymosterol -> H+ + 2 H2O + S-adenosyl-L-homocysteine + ergosta-5,7,22,24(28)-tetraen-3beta-ol in the cytoplasm. cholestenol delta-isomerase, lumped reaction, no gene assigned.
- S-adenosyl-L-methionine + [cytochrome c]-L-lysine -> H+ + S-adenosyl-L-homocysteine + [cytochrome c]-N6-methyl-L-lysine in the cytoplasm. Cytochrome c lysine N-methyltransferase 1 (EC 2.1.1.59), encoded by CTM1.
- S-adenosyl-L-methionine + Protein C-terminal S-farnesyl-L-cysteine -> S-adenosyl-L-homocysteine + Protein C-terminal S-farnesyl-L-cysteine methyl ester in the cytoplasm. S-Adenosyl-L-methionine:protein-C-terminal-S-farnesyl-L-cysteine O-methyltransferase, encoded by STE14.
- S-adenosyl-L-methionine + carnosine -> H+ + S-adenosyl-L-homocysteine + anserine in the cytoplasm. S-adenosyl-L-methionine:carnosine N-methyltransferase, encoded by YNL092W.
- 3 H2O + nicotinamide + ADP-5-ethyl-4-methylthiazole-2-carboxylate -> NAD + L-glycine + Sulfur donor in the cytoplasm. Thiamine thiazole synthase (Thiazole biosynthetic enzyme), encoded by THI4.
- ATP + L-threonine + tRNA(Thr) -> AMP + diphosphate + Thr-tRNA(Thr) in the cytoplasm. threonyl-tRNA synthetase, encoded by THS1.
- 1534 H2O + 767 ATP + 767 GTP + 24 Ala-tRNA(Ala) + 8 Arg-tRNA(Arg) + 10 Asn-tRNA(Asn) + 22 Asp-tRNA(Asp) + 11 Cys-tRNA(Cys) + 10 Gln-tRNA(Gln) + 25 Glu-tRNA(Glu) + 36 Gly-tRNA(Gly) + 17 His-tRNA(His) + 28 Ile-tRNA(Ile) + 27 Leu-tRNA(Leu) + 31 Lys-tRNA(Lys) + 12 Met-tRNA(Met) + 14 Phe-tRNA(Phe) + 19 Pro-tRNA(Pro) + 26 Ser-tRNA(Ser) + 16 Thr-tRNA(Thr) + 5 Trp-tRNA(Trp) + 6 Tyr-tRNA(Tyr) + 36 Val-tRNA(Val) -> 1534 H+ + 1534 phosphate + 767 ADP + 767 GDP + 24 tRNA(Ala) + 8 tRNA(Arg) + 10 tRNA(Asn) + 22 tRNA(Asp) + 11 tRNA(Cys) + 10 tRNA(Gln) + 25 tRNA(Glu) + 36 tRNA(Gly) + 17 tRNA(His) + 28 tRNA(Ile) + 27 tRNA(Leu) + 31 tRNA(Lys) + 12 tRNA(Met) + 14 tRNA(Phe) + 19 tRNA(Pro) + 26 tRNA(Ser) + 16 tRNA(Thr) + 5 tRNA(Trp) + 6 tRNA(Tyr) + 36 tRNA(Val) + YAL060W_peptide in the cytoplasm. r_YAL060W_peptide_translation, no gene assigned.
- YAL060W_peptide -> YAL060W_folding in the cytoplasm. YAL060W folding into c, no gene assigned.
- YAL060W_folding -> r_0003_fwd_complex in the cytoplasm. r_0003_fwd_complex_formation, no gene assigned.
- YAL060W_folding -> r_0003_rvs_complex in the cytoplasm. r_0003_rvs_complex_formation, no gene assigned.
- YAL060W_folding -> YAL060W_misfolding in the cytoplasm. YAL060W Misfolding, no gene assigned.
- YAL060W_misfolding -> YAL060W_subunit in the cytoplasm. YAL060W Misfolding, no gene assigned.
- 496 H2O + 496 ATP + YAL060W_subunit -> 496 H+ + 496 phosphate + 25 L-glutamate + 12 L-methionine + 24 L-alanine + 10 L-glutamine + 496 ADP + 22 L-aspartate + 36 L-glycine + 8 L-arginine + 10 L-asparagine + 26 L-serine + 11 L-cysteine + 17 L-histidine + 28 L-isoleucine + 19 L-proline + 16 L-threonine + 5 L-tryptophan + 6 L-tyrosine + 27 L-leucine + 31 L-lysine + 14 L-phenylalanine + 36 L-valine in the cytoplasm. r_YAL060W_subunit_degradation, no gene assigned.
- H+ + ADP + N(omega)-phospho-L-arginine <-> ATP + L-arginine in the cytoplasm. ATP:L-arginine Nomega-phosphotransferase, no gene assigned.
- ATP + L-serine + tRNA(Ser) -> AMP + diphosphate + Ser-tRNA(Ser) in the cytoplasm. seryl-tRNA synthetase, encoded by DIA4.
- 1674 H2O + 837 ATP + 837 GTP + 36 Ala-tRNA(Ala) + 22 Arg-tRNA(Arg) + 17 Asn-tRNA(Asn) + 25 Asp-tRNA(Asp) + 14 Cys-tRNA(Cys) + 6 Gln-tRNA(Gln) + 34 Glu-tRNA(Glu) + 37 Gly-tRNA(Gly) + 18 His-tRNA(His) + 32 Ile-tRNA(Ile) + 32 Leu-tRNA(Leu) + 23 Lys-tRNA(Lys) + 11 Met-tRNA(Met) + 12 Phe-tRNA(Phe) + 18 Pro-tRNA(Pro) + 17 Ser-tRNA(Ser) + 21 Thr-tRNA(Thr) + 5 Trp-tRNA(Trp) + 12 Tyr-tRNA(Tyr) + 26 Val-tRNA(Val) -> 1674 H+ + 1674 phosphate + 837 ADP + 837 GDP + 36 tRNA(Ala) + 22 tRNA(Arg) + 17 tRNA(Asn) + 25 tRNA(Asp) + 14 tRNA(Cys) + 6 tRNA(Gln) + 34 tRNA(Glu) + 37 tRNA(Gly) + 18 tRNA(His) + 32 tRNA(Ile) + 32 tRNA(Leu) + 23 tRNA(Lys) + 11 tRNA(Met) + 12 tRNA(Phe) + 18 tRNA(Pro) + 17 tRNA(Ser) + 21 tRNA(Thr) + 5 tRNA(Trp) + 12 tRNA(Tyr) + 26 tRNA(Val) + YAL061W_peptide in the cytoplasm. r_YAL061W_peptide_translation, no gene assigned.
- YAL061W_peptide -> YAL061W_folding in the cytoplasm. YAL061W folding into c, no gene assigned.
- YAL061W_folding -> r_4153_fwd_complex in the cytoplasm. r_4153_fwd_complex_formation, no gene assigned.
- YAL061W_folding -> r_4153_rvs_complex in the cytoplasm. r_4153_rvs_complex_formation, no gene assigned.
- YAL061W_folding -> r_4154_fwd_complex in the cytoplasm. r_4154_fwd_complex_formation, no gene assigned.
- YAL061W_folding -> r_4154_rvs_complex in the cytoplasm. r_4154_rvs_complex_formation, no gene assigned.
- YAL061W_folding -> YAL061W_misfolding in the cytoplasm. YAL061W Misfolding, no gene assigned.
- YAL061W_misfolding -> YAL061W_subunit in the cytoplasm. YAL061W Misfolding, no gene assigned.
- 542 H2O + 542 ATP + YAL061W_subunit -> 542 H+ + 542 phosphate + 34 L-glutamate + 11 L-methionine + 36 L-alanine + 6 L-glutamine + 542 ADP + 25 L-aspartate + 37 L-glycine + 22 L-arginine + 17 L-asparagine + 17 L-serine + 14 L-cysteine + 18 L-histidine + 32 L-isoleucine + 18 L-proline + 21 L-threonine + 5 L-tryptophan + 12 L-tyrosine + 32 L-leucine + 23 L-lysine + 12 L-phenylalanine + 26 L-valine in the cytoplasm. r_YAL061W_subunit_degradation, no gene assigned.
- ATP + bicarbonate + L-threonine -> H2O + diphosphate + L-Threonylcarbamoyladenylate in the cytoplasm. ATP:L-threonyl,bicarbonate adenylyltransferase, encoded by SUA5.
- ATP + bicarbonate + L-threonine -> H2O + diphosphate + TC-AMP in the cytoplasm. threonylcarbamoyladenylate synthase, no gene assigned.
- oxygen + L-tryptophan -> N-formyl-L-kynurenine in the cytoplasm. L-tryptophan:oxygen 2,3-oxidoreductase (decyclizing), encoded by BNA2.
- H2O + N-formyl-L-kynurenine -> H+ + formate + L-kynurenine in the cytoplasm. N-formyl-L-kynurenine amidohydrolase, encoded by BNA7.
- H+ + NADPH + oxygen + L-kynurenine -> H2O + NADP(+) + 3-hydroxy-L-kynurenine in the cytoplasm. kynurenine 3-monooxygenase, encoded by BNA4.
- H2O + 3-hydroxy-L-kynurenine -> 3-hydroxyanthranilate + L-alanine in the cytoplasm. 3-hydroxy-L-kynurenine hydrolase, encoded by BNA5.
- oxygen + 3-hydroxyanthranilate -> H+ + 2-amino-3-carboxymuconate-6-semialdehyde in the cytoplasm. 3-hydroxyanthranilate 3,4-dioxygenase, encoded by BNA1.
- 2-amino-3-carboxymuconate-6-semialdehyde -> H2O + quinolinate in the cytoplasm. spontaneous 2-amino-3-carboxymuconate-6-semialdehyde to quinolinate, no gene assigned.
- ATP + L-tryptophan + tRNA(Trp) -> AMP + diphosphate + Trp-tRNA(Trp) in the cytoplasm. tryptophanyl-tRNA synthetase, encoded by WRS1.
- 1834 H2O + 917 ATP + 917 GTP + 40 Ala-tRNA(Ala) + 16 Arg-tRNA(Arg) + 21 Asn-tRNA(Asn) + 21 Asp-tRNA(Asp) + 6 Cys-tRNA(Cys) + 18 Gln-tRNA(Gln) + 34 Glu-tRNA(Glu) + 46 Gly-tRNA(Gly) + 4 His-tRNA(His) + 30 Ile-tRNA(Ile) + 27 Leu-tRNA(Leu) + 31 Lys-tRNA(Lys) + 11 Met-tRNA(Met) + 21 Phe-tRNA(Phe) + 14 Pro-tRNA(Pro) + 37 Ser-tRNA(Ser) + 23 Thr-tRNA(Thr) + 6 Trp-tRNA(Trp) + 15 Tyr-tRNA(Tyr) + 37 Val-tRNA(Val) -> 1834 H+ + 1834 phosphate + 917 ADP + 917 GDP + 40 tRNA(Ala) + 16 tRNA(Arg) + 21 tRNA(Asn) + 21 tRNA(Asp) + 6 tRNA(Cys) + 18 tRNA(Gln) + 34 tRNA(Glu) + 46 tRNA(Gly) + 4 tRNA(His) + 30 tRNA(Ile) + 27 tRNA(Leu) + 31 tRNA(Lys) + 11 tRNA(Met) + 21 tRNA(Phe) + 14 tRNA(Pro) + 37 tRNA(Ser) + 23 tRNA(Thr) + 6 tRNA(Trp) + 15 tRNA(Tyr) + 37 tRNA(Val) + YAL062W_peptide in the cytoplasm. r_YAL062W_peptide_translation, no gene assigned.
- H+ + tRNA(Tyr) + D-tyrosine -> H2O + D-tyrosyl-tRNA(Tyr) in the cytoplasm. D-aminoacyl-tRNA deacylase (DTD) (EC 3.1.1.96) (D-tyrosyl-tRNA(Tyr) deacylase) (Gly-tRNA(Ala) deacylase) (EC 3.1.1.-), encoded by DTD1.
- H2O + D-tyrosyl-tRNA(Tyr) -> H+ + tRNA(Tyr) + D-tyrosine in the cytoplasm. D-aminoacyl-tRNA deacylase (DTD) (EC 3.1.1.96) (D-tyrosyl-tRNA(Tyr) deacylase) (Gly-tRNA(Ala) deacylase) (EC 3.1.1.-), encoded by DTD1.
- ATP + L-valine + tRNA(Val) -> AMP + diphosphate + Val-tRNA(Val) in the cytoplasm. valyl-tRNA synthetase, encoded by VAS1.
- 1230 H2O + 615 ATP + 615 GTP + 19 Ala-tRNA(Ala) + 12 Arg-tRNA(Arg) + 9 Asn-tRNA(Asn) + 21 Asp-tRNA(Asp) + Cys-tRNA(Cys) + 9 Gln-tRNA(Gln) + 26 Glu-tRNA(Glu) + 19 Gly-tRNA(Gly) + 6 His-tRNA(His) + 22 Ile-tRNA(Ile) + 29 Leu-tRNA(Leu) + 29 Lys-tRNA(Lys) + 4 Met-tRNA(Met) + 11 Phe-tRNA(Phe) + 13 Pro-tRNA(Pro) + 20 Ser-tRNA(Ser) + 19 Thr-tRNA(Thr) + 5 Trp-tRNA(Trp) + 12 Tyr-tRNA(Tyr) + 21 Val-tRNA(Val) -> 1230 H+ + 1230 phosphate + 615 ADP + 615 GDP + 19 tRNA(Ala) + 12 tRNA(Arg) + 9 tRNA(Asn) + 21 tRNA(Asp) + tRNA(Cys) + 9 tRNA(Gln) + 26 tRNA(Glu) + 19 tRNA(Gly) + 6 tRNA(His) + 22 tRNA(Ile) + 29 tRNA(Leu) + 29 tRNA(Lys) + 4 tRNA(Met) + 11 tRNA(Phe) + 13 tRNA(Pro) + 20 tRNA(Ser) + 19 tRNA(Thr) + 5 tRNA(Trp) + 12 tRNA(Tyr) + 21 tRNA(Val) + YAR015W_peptide in the cytoplasm. r_YAR015W_peptide_translation, no gene assigned.
- 2754 H2O + 1377 ATP + 1377 GTP + 53 Ala-tRNA(Ala) + 46 Arg-tRNA(Arg) + 31 Asn-tRNA(Asn) + 48 Asp-tRNA(Asp) + 11 Cys-tRNA(Cys) + 36 Gln-tRNA(Gln) + 29 Glu-tRNA(Glu) + 33 Gly-tRNA(Gly) + 19 His-tRNA(His) + 32 Ile-tRNA(Ile) + 67 Leu-tRNA(Leu) + 26 Lys-tRNA(Lys) + 10 Met-tRNA(Met) + 33 Phe-tRNA(Phe) + 30 Pro-tRNA(Pro) + 56 Ser-tRNA(Ser) + 52 Thr-tRNA(Thr) + 10 Trp-tRNA(Trp) + 27 Tyr-tRNA(Tyr) + 39 Val-tRNA(Val) -> 2754 H+ + 2754 phosphate + 1377 ADP + 1377 GDP + 53 tRNA(Ala) + 46 tRNA(Arg) + 31 tRNA(Asn) + 48 tRNA(Asp) + 11 tRNA(Cys) + 36 tRNA(Gln) + 29 tRNA(Glu) + 33 tRNA(Gly) + 19 tRNA(His) + 32 tRNA(Ile) + 67 tRNA(Leu) + 26 tRNA(Lys) + 10 tRNA(Met) + 33 tRNA(Phe) + 30 tRNA(Pro) + 56 tRNA(Ser) + 52 tRNA(Thr) + 10 tRNA(Trp) + 27 tRNA(Tyr) + 39 tRNA(Val) + YAR035W_peptide in the cytoplasm. r_YAR035W_peptide_translation, no gene assigned.
- 1874 H2O + 937 ATP + 937 GTP + 29 Ala-tRNA(Ala) + 15 Arg-tRNA(Arg) + 33 Asn-tRNA(Asn) + 34 Asp-tRNA(Asp) + 9 Cys-tRNA(Cys) + 15 Gln-tRNA(Gln) + 24 Glu-tRNA(Glu) + 29 Gly-tRNA(Gly) + 9 His-tRNA(His) + 23 Ile-tRNA(Ile) + 35 Leu-tRNA(Leu) + 26 Lys-tRNA(Lys) + 9 Met-tRNA(Met) + 26 Phe-tRNA(Phe) + 13 Pro-tRNA(Pro) + 39 Ser-tRNA(Ser) + 37 Thr-tRNA(Thr) + 7 Trp-tRNA(Trp) + 28 Tyr-tRNA(Tyr) + 28 Val-tRNA(Val) -> 1874 H+ + 1874 phosphate + 937 ADP + 937 GDP + 29 tRNA(Ala) + 15 tRNA(Arg) + 33 tRNA(Asn) + 34 tRNA(Asp) + 9 tRNA(Cys) + 15 tRNA(Gln) + 24 tRNA(Glu) + 29 tRNA(Gly) + 9 tRNA(His) + 23 tRNA(Ile) + 35 tRNA(Leu) + 26 tRNA(Lys) + 9 tRNA(Met) + 26 tRNA(Phe) + 13 tRNA(Pro) + 39 tRNA(Ser) + 37 tRNA(Thr) + 7 tRNA(Trp) + 28 tRNA(Tyr) + 28 tRNA(Val) + YAR071W_peptide in the cytoplasm. r_YAR071W_peptide_translation, no gene assigned.
- YAR071W_peptide -> YAR071W_translocate_1 in the cytoplasm. YAR071W signal peptide recognition, no gene assigned.
- YAR071W_translocate_1 -> YAR071W_translocate_2 in the cytoplasm. YAR071W signal peptide recognition, no gene assigned.
- 2 H2O + 2 GTP + YAR071W_translocate_2 -> H+ + 2 phosphate + 2 GDP + YAR071W_translocate_3 in the cytoplasm. Biding of YAR071W-SRPC-SRC to the translocator SEC61C SRCPC and SRC dissociation, no gene assigned.
- 2 H2O + 2 GTP + YAR071W_translocate_2 -> H+ + 2 phosphate + 2 GDP + YAR071W_translocate_3 in the cytoplasm. Biding of YAR071W-SRPC-SRC to the translocator SEC61C alternative SRCPC and SRC dissociation, no gene assigned.
- 3042 H2O + 1521 ATP + 1521 GTP + 50 Ala-tRNA(Ala) + 38 Arg-tRNA(Arg) + 33 Asn-tRNA(Asn) + 36 Asp-tRNA(Asp) + 9 Cys-tRNA(Cys) + 21 Gln-tRNA(Gln) + 63 Glu-tRNA(Glu) + 38 Gly-tRNA(Gly) + 19 His-tRNA(His) + 55 Ile-tRNA(Ile) + 65 Leu-tRNA(Leu) + 59 Lys-tRNA(Lys) + 20 Met-tRNA(Met) + 38 Phe-tRNA(Phe) + 37 Pro-tRNA(Pro) + 64 Ser-tRNA(Ser) + 37 Thr-tRNA(Thr) + 4 Trp-tRNA(Trp) + 24 Tyr-tRNA(Tyr) + 50 Val-tRNA(Val) -> 3042 H+ + 3042 phosphate + 1521 ADP + 1521 GDP + 50 tRNA(Ala) + 38 tRNA(Arg) + 33 tRNA(Asn) + 36 tRNA(Asp) + 9 tRNA(Cys) + 21 tRNA(Gln) + 63 tRNA(Glu) + 38 tRNA(Gly) + 19 tRNA(His) + 55 tRNA(Ile) + 65 tRNA(Leu) + 59 tRNA(Lys) + 20 tRNA(Met) + 38 tRNA(Phe) + 37 tRNA(Pro) + 64 tRNA(Ser) + 37 tRNA(Thr) + 4 tRNA(Trp) + 24 tRNA(Tyr) + 50 tRNA(Val) + YBL011W_peptide in the cytoplasm. r_YBL011W_peptide_translation, no gene assigned.
- YBL011W_peptide -> YBL011W_translocate_1 in the cytoplasm. YBL011W_Post_translation_PSTA_sec_RAC_complex, no gene assigned.
- H2O + ATP + YBL011W_translocate_1 -> H+ + phosphate + ADP + YBL011W_translocate_2 in the cytoplasm. YBL011W_Post_translation_PSTA_sec_Ssa1_Ydj1_Snl1_complex, no gene assigned.
- YBL011W_translocate_2 -> YBL011W_translocate_3 in the cytoplasm. YBL011W_Post_translation_PSTA_sec_SEC61SEC63C_complex, no gene assigned.
- 1610 H2O + 805 ATP + 805 GTP + 35 Ala-tRNA(Ala) + 32 Arg-tRNA(Arg) + 19 Asn-tRNA(Asn) + 20 Asp-tRNA(Asp) + 9 Cys-tRNA(Cys) + 19 Gln-tRNA(Gln) + 16 Glu-tRNA(Glu) + 25 Gly-tRNA(Gly) + 8 His-tRNA(His) + 21 Ile-tRNA(Ile) + 50 Leu-tRNA(Leu) + 22 Lys-tRNA(Lys) + 10 Met-tRNA(Met) + 17 Phe-tRNA(Phe) + 25 Pro-tRNA(Pro) + 23 Ser-tRNA(Ser) + 23 Thr-tRNA(Thr) + 2 Trp-tRNA(Trp) + 7 Tyr-tRNA(Tyr) + 19 Val-tRNA(Val) -> 1610 H+ + 1610 phosphate + 805 ADP + 805 GDP + 35 tRNA(Ala) + 32 tRNA(Arg) + 19 tRNA(Asn) + 20 tRNA(Asp) + 9 tRNA(Cys) + 19 tRNA(Gln) + 16 tRNA(Glu) + 25 tRNA(Gly) + 8 tRNA(His) + 21 tRNA(Ile) + 50 tRNA(Leu) + 22 tRNA(Lys) + 10 tRNA(Met) + 17 tRNA(Phe) + 25 tRNA(Pro) + 23 tRNA(Ser) + 23 tRNA(Thr) + 2 tRNA(Trp) + 7 tRNA(Tyr) + 19 tRNA(Val) + YBL013W_peptide in the cytoplasm. r_YBL013W_peptide_translation, no gene assigned.
- 2110 H2O + 1055 ATP + 1055 GTP + 40 Ala-tRNA(Ala) + 26 Arg-tRNA(Arg) + 30 Asn-tRNA(Asn) + 34 Asp-tRNA(Asp) + 4 Cys-tRNA(Cys) + 14 Gln-tRNA(Gln) + 33 Glu-tRNA(Glu) + 34 Gly-tRNA(Gly) + 20 His-tRNA(His) + 33 Ile-tRNA(Ile) + 44 Leu-tRNA(Leu) + 34 Lys-tRNA(Lys) + 14 Met-tRNA(Met) + 22 Phe-tRNA(Phe) + 34 Pro-tRNA(Pro) + 28 Ser-tRNA(Ser) + 27 Thr-tRNA(Thr) + 5 Trp-tRNA(Trp) + 13 Tyr-tRNA(Tyr) + 38 Val-tRNA(Val) -> 2110 H+ + 2110 phosphate + 1055 ADP + 1055 GDP + 40 tRNA(Ala) + 26 tRNA(Arg) + 30 tRNA(Asn) + 34 tRNA(Asp) + 4 tRNA(Cys) + 14 tRNA(Gln) + 33 tRNA(Glu) + 34 tRNA(Gly) + 20 tRNA(His) + 33 tRNA(Ile) + 44 tRNA(Leu) + 34 tRNA(Lys) + 14 tRNA(Met) + 22 tRNA(Phe) + 34 tRNA(Pro) + 28 tRNA(Ser) + 27 tRNA(Thr) + 5 tRNA(Trp) + 13 tRNA(Tyr) + 38 tRNA(Val) + YBL015W_peptide in the cytoplasm. r_YBL015W_peptide_translation, no gene assigned.
- YBL015W_peptide -> YBL015W_folding in the cytoplasm. YBL015W folding into c, no gene assigned.
- YBL015W_folding -> r_0111_complex in the cytoplasm. r_0111_complex_formation, no gene assigned.
- YBL015W_folding -> r_4039_fwd_complex in the cytoplasm. r_4039_fwd_complex_formation, no gene assigned.
- YBL015W_folding -> r_4039_rvs_complex in the cytoplasm. r_4039_rvs_complex_formation, no gene assigned.
- YBL015W_folding -> YBL015W_misfolding in the cytoplasm. YBL015W Misfolding, no gene assigned.
- YBL015W_misfolding -> YBL015W_subunit in the cytoplasm. YBL015W Misfolding, no gene assigned.
- 683 H2O + 683 ATP + YBL015W_subunit -> 683 H+ + 683 phosphate + 33 L-glutamate + 14 L-methionine + 40 L-alanine + 14 L-glutamine + 683 ADP + 34 L-aspartate + 34 L-glycine + 26 L-arginine + 30 L-asparagine + 28 L-serine + 4 L-cysteine + 20 L-histidine + 33 L-isoleucine + 34 L-proline + 27 L-threonine + 5 L-tryptophan + 13 L-tyrosine + 44 L-leucine + 34 L-lysine + 22 L-phenylalanine + 38 L-valine in the cytoplasm. r_YBL015W_subunit_degradation, no gene assigned.
- 2302 H2O + 1151 ATP + 1151 GTP + 28 Ala-tRNA(Ala) + 22 Arg-tRNA(Arg) + 30 Asn-tRNA(Asn) + 17 Asp-tRNA(Asp) + 7 Cys-tRNA(Cys) + 21 Gln-tRNA(Gln) + 24 Glu-tRNA(Glu) + 26 Gly-tRNA(Gly) + 7 His-tRNA(His) + 57 Ile-tRNA(Ile) + 81 Leu-tRNA(Leu) + 33 Lys-tRNA(Lys) + 11 Met-tRNA(Met) + 55 Phe-tRNA(Phe) + 13 Pro-tRNA(Pro) + 48 Ser-tRNA(Ser) + 32 Thr-tRNA(Thr) + 9 Trp-tRNA(Trp) + 23 Tyr-tRNA(Tyr) + 31 Val-tRNA(Val) -> 2302 H+ + 2302 phosphate + 1151 ADP + 1151 GDP + 28 tRNA(Ala) + 22 tRNA(Arg) + 30 tRNA(Asn) + 17 tRNA(Asp) + 7 tRNA(Cys) + 21 tRNA(Gln) + 24 tRNA(Glu) + 26 tRNA(Gly) + 7 tRNA(His) + 57 tRNA(Ile) + 81 tRNA(Leu) + 33 tRNA(Lys) + 11 tRNA(Met) + 55 tRNA(Phe) + 13 tRNA(Pro) + 48 tRNA(Ser) + 32 tRNA(Thr) + 9 tRNA(Trp) + 23 tRNA(Tyr) + 31 tRNA(Val) + YBL020W_peptide in the cytoplasm. r_YBL020W_peptide_translation, no gene assigned.
- YBL020W_peptide -> YBL020W_translocate_1 in the cytoplasm. YBL020W signal peptide recognition, no gene assigned.
- YBL020W_translocate_1 -> YBL020W_translocate_2 in the cytoplasm. YBL020W signal peptide recognition, no gene assigned.
- 2 H2O + 2 GTP + YBL020W_translocate_2 -> H+ + 2 phosphate + 2 GDP + YBL020W_translocate_3 in the cytoplasm. Biding of YBL020W-SRPC-SRC to the translocator SEC61C SRCPC and SRC dissociation, no gene assigned.
- 2 H2O + 2 GTP + YBL020W_translocate_2 -> H+ + 2 phosphate + 2 GDP + YBL020W_translocate_3 in the cytoplasm. Biding of YBL020W-SRPC-SRC to the translocator SEC61C alternative SRCPC and SRC dissociation, no gene assigned.
- 1278 H2O + 639 ATP + 639 GTP + 34 Ala-tRNA(Ala) + 15 Arg-tRNA(Arg) + 9 Asn-tRNA(Asn) + 14 Asp-tRNA(Asp) + 4 Cys-tRNA(Cys) + 10 Gln-tRNA(Gln) + 8 Glu-tRNA(Glu) + 35 Gly-tRNA(Gly) + 13 Ile-tRNA(Ile) + 34 Leu-tRNA(Leu) + 27 Lys-tRNA(Lys) + 11 Met-tRNA(Met) + 20 Phe-tRNA(Phe) + 10 Pro-tRNA(Pro) + 23 Ser-tRNA(Ser) + 15 Thr-tRNA(Thr) + 3 Trp-tRNA(Trp) + 13 Tyr-tRNA(Tyr) + 21 Val-tRNA(Val) -> 1278 H+ + 1278 phosphate + 639 ADP + 639 GDP + 34 tRNA(Ala) + 15 tRNA(Arg) + 9 tRNA(Asn) + 14 tRNA(Asp) + 4 tRNA(Cys) + 10 tRNA(Gln) + 8 tRNA(Glu) + 35 tRNA(Gly) + 13 tRNA(Ile) + 34 tRNA(Leu) + 27 tRNA(Lys) + 11 tRNA(Met) + 20 tRNA(Phe) + 10 tRNA(Pro) + 23 tRNA(Ser) + 15 tRNA(Thr) + 3 tRNA(Trp) + 13 tRNA(Tyr) + 21 tRNA(Val) + YBL030C_peptide in the cytoplasm. r_YBL030C_peptide_translation, no gene assigned.
- 1386 H2O + 693 ATP + 693 GTP + 22 Ala-tRNA(Ala) + 25 Arg-tRNA(Arg) + 20 Asn-tRNA(Asn) + 26 Asp-tRNA(Asp) + 7 Cys-tRNA(Cys) + 14 Gln-tRNA(Gln) + 22 Glu-tRNA(Glu) + 31 Gly-tRNA(Gly) + 11 His-tRNA(His) + 20 Ile-tRNA(Ile) + 35 Leu-tRNA(Leu) + 16 Lys-tRNA(Lys) + 7 Met-tRNA(Met) + 6 Phe-tRNA(Phe) + 13 Pro-tRNA(Pro) + 21 Ser-tRNA(Ser) + 22 Thr-tRNA(Thr) + 3 Trp-tRNA(Trp) + 10 Tyr-tRNA(Tyr) + 15 Val-tRNA(Val) -> 1386 H+ + 1386 phosphate + 693 ADP + 693 GDP + 22 tRNA(Ala) + 25 tRNA(Arg) + 20 tRNA(Asn) + 26 tRNA(Asp) + 7 tRNA(Cys) + 14 tRNA(Gln) + 22 tRNA(Glu) + 31 tRNA(Gly) + 11 tRNA(His) + 20 tRNA(Ile) + 35 tRNA(Leu) + 16 tRNA(Lys) + 7 tRNA(Met) + 6 tRNA(Phe) + 13 tRNA(Pro) + 21 tRNA(Ser) + 22 tRNA(Thr) + 3 tRNA(Trp) + 10 tRNA(Tyr) + 15 tRNA(Val) + YBL033C_peptide in the cytoplasm. r_YBL033C_peptide_translation, no gene assigned.
- 2322 H2O + 1161 ATP + 1161 GTP + 30 Ala-tRNA(Ala) + 21 Arg-tRNA(Arg) + 20 Asn-tRNA(Asn) + 35 Asp-tRNA(Asp) + 8 Cys-tRNA(Cys) + 15 Gln-tRNA(Gln) + 48 Glu-tRNA(Glu) + 48 Gly-tRNA(Gly) + 20 His-tRNA(His) + 40 Ile-tRNA(Ile) + 55 Leu-tRNA(Leu) + 45 Lys-tRNA(Lys) + 18 Met-tRNA(Met) + 19 Phe-tRNA(Phe) + 23 Pro-tRNA(Pro) + 30 Ser-tRNA(Ser) + 35 Thr-tRNA(Thr) + 6 Trp-tRNA(Trp) + 18 Tyr-tRNA(Tyr) + 46 Val-tRNA(Val) -> 2322 H+ + 2322 phosphate + 1161 ADP + 1161 GDP + 30 tRNA(Ala) + 21 tRNA(Arg) + 20 tRNA(Asn) + 35 tRNA(Asp) + 8 tRNA(Cys) + 15 tRNA(Gln) + 48 tRNA(Glu) + 48 tRNA(Gly) + 20 tRNA(His) + 40 tRNA(Ile) + 55 tRNA(Leu) + 45 tRNA(Lys) + 18 tRNA(Met) + 19 tRNA(Phe) + 23 tRNA(Pro) + 30 tRNA(Ser) + 35 tRNA(Thr) + 6 tRNA(Trp) + 18 tRNA(Tyr) + 46 tRNA(Val) + YBL039C_peptide in the cytoplasm. r_YBL039C_peptide_translation, no gene assigned.
- 2562 H2O + 1281 ATP + 1281 GTP + 49 Ala-tRNA(Ala) + 21 Arg-tRNA(Arg) + 35 Asn-tRNA(Asn) + 30 Asp-tRNA(Asp) + 11 Cys-tRNA(Cys) + 11 Gln-tRNA(Gln) + 24 Glu-tRNA(Glu) + 41 Gly-tRNA(Gly) + 5 His-tRNA(His) + 58 Ile-tRNA(Ile) + 56 Leu-tRNA(Leu) + 34 Lys-tRNA(Lys) + 11 Met-tRNA(Met) + 43 Phe-tRNA(Phe) + 22 Pro-tRNA(Pro) + 52 Ser-tRNA(Ser) + 40 Thr-tRNA(Thr) + 20 Trp-tRNA(Trp) + 36 Tyr-tRNA(Tyr) + 41 Val-tRNA(Val) -> 2562 H+ + 2562 phosphate + 1281 ADP + 1281 GDP + 49 tRNA(Ala) + 21 tRNA(Arg) + 35 tRNA(Asn) + 30 tRNA(Asp) + 11 tRNA(Cys) + 11 tRNA(Gln) + 24 tRNA(Glu) + 41 tRNA(Gly) + 5 tRNA(His) + 58 tRNA(Ile) + 56 tRNA(Leu) + 34 tRNA(Lys) + 11 tRNA(Met) + 43 tRNA(Phe) + 22 tRNA(Pro) + 52 tRNA(Ser) + 40 tRNA(Thr) + 20 tRNA(Trp) + 36 tRNA(Tyr) + 41 tRNA(Val) + YBL042C_peptide in the cytoplasm. r_YBL042C_peptide_translation, no gene assigned.
- YBL042C_peptide -> YBL042C_translocate_1 in the cytoplasm. YBL042C_Post_translation_PSTA_sec_RAC_complex, no gene assigned.
- H2O + ATP + YBL042C_translocate_1 -> H+ + phosphate + ADP + YBL042C_translocate_2 in the cytoplasm. YBL042C_Post_translation_PSTA_sec_Ssa1_Ydj1_Snl1_complex, no gene assigned.
- YBL042C_translocate_2 -> YBL042C_translocate_3 in the cytoplasm. YBL042C_Post_translation_PSTA_sec_SEC61SEC63C_complex, no gene assigned.
- 1834 H2O + 917 ATP + 917 GTP + 38 Ala-tRNA(Ala) + 15 Arg-tRNA(Arg) + 36 Asn-tRNA(Asn) + 22 Asp-tRNA(Asp) + Cys-tRNA(Cys) + 19 Gln-tRNA(Gln) + 25 Glu-tRNA(Glu) + 26 Gly-tRNA(Gly) + 9 His-tRNA(His) + 21 Ile-tRNA(Ile) + 53 Leu-tRNA(Leu) + 31 Lys-tRNA(Lys) + 7 Met-tRNA(Met) + 20 Phe-tRNA(Phe) + 13 Pro-tRNA(Pro) + 47 Ser-tRNA(Ser) + 27 Thr-tRNA(Thr) + 7 Trp-tRNA(Trp) + 8 Tyr-tRNA(Tyr) + 33 Val-tRNA(Val) -> 1834 H+ + 1834 phosphate + 917 ADP + 917 GDP + 38 tRNA(Ala) + 15 tRNA(Arg) + 36 tRNA(Asn) + 22 tRNA(Asp) + tRNA(Cys) + 19 tRNA(Gln) + 25 tRNA(Glu) + 26 tRNA(Gly) + 9 tRNA(His) + 21 tRNA(Ile) + 53 tRNA(Leu) + 31 tRNA(Lys) + 7 tRNA(Met) + 20 tRNA(Phe) + 13 tRNA(Pro) + 47 tRNA(Ser) + 27 tRNA(Thr) + 7 tRNA(Trp) + 8 tRNA(Tyr) + 33 tRNA(Val) + YBL045C_peptide in the cytoplasm. r_YBL045C_peptide_translation, no gene assigned.